A KEGG organism pathway
Organism: Fusarium graminearum (Eukaryotes > Fungi > Ascomycetes > Sordariomycetes) (part 2 of 2)
Projected from a reference pathway through KEGG orthologs, so not all of it need apply to this organism.

[Further reactions]
* 5-Aminolevulinate <=> Porphobilinogen. 2 5-Aminolevulinate <=> Porphobilinogen + 2 H2O (R00036, EC 4.2.1.24). Catalysed by porphobilinogen synthase: FGSG_10080.
* Porphobilinogen <=> Hydroxymethylbilane. 4 Porphobilinogen + H2O <=> Hydroxymethylbilane + 4 Ammonia (R00084, EC 2.5.1.61). Catalysed by hydroxymethylbilane synthase: FGSG_08977.
* Hydroxymethylbilane <=> Uroporphyrinogen III. Hydroxymethylbilane <=> Uroporphyrinogen III + H2O (R03165, EC 4.2.1.75). Catalysed by uroporphyrinogen-III synthase: FGSG_06387.
* Uroporphyrinogen III <=> Precorrin 2. 2 S-Adenosyl-L-methionine + Uroporphyrinogen III <=> 2 S-Adenosyl-L-homocysteine + Precorrin 2 (R03194, EC 2.1.1.107). Catalysed by uroporphyrin-III C-methyltransferase: FGSG_09448.
* Precorrin 2 <=> Sirohydrochlorin. Precorrin 2 + NAD+ <=> Sirohydrochlorin + NADH + H+ (R03947, EC 1.3.1.76). Catalysed by precorrin-2 dehydrogenase / sirohydrochlorin ferrochelatase: FGSG_04222.
* Isocitrate <=> Glyoxylate. Isocitrate <=> Succinate + Glyoxylate (R00479, EC 4.1.3.1). Catalysed by isocitrate/methylisocitrate lyase: FGSG_00176, FGSG_09896.
* Isocitrate <=> 2-Oxoglutarate. Isocitrate + NAD+ <=> 2-Oxoglutarate + CO2 + NADH + H+ (R00709, EC 1.1.1.41). Catalysed by isocitrate dehydrogenase (NAD+): FGSG_05733, FGSG_09580.
* 3-Phospho-D-glycerate <=> 3-Phosphonooxypyruvate. 3-Phospho-D-glycerate + NAD+ <=> 3-Phosphonooxypyruvate + NADH + H+ (R01513, EC 1.1.1.95). Catalysed by D-3-phosphoglycerate dehydrogenase / 2-oxoglutarate reductase: FGSG_07468, FGSG_09483.
* D-Fructose 6-phosphate <=> D-Erythrose 4-phosphate. D-Fructose 6-phosphate + Orthophosphate <=> Acetyl phosphate + D-Erythrose 4-phosphate + H2O (R00761, EC 4.1.2.22). Catalysed by xylulose-5-phosphate/fructose-6-phosphate phosphoketolase: FGSG_06328, FGSG_06553.
* D-Ribose 5-phosphate <=> 5-Phospho-alpha-D-ribose 1-diphosphate. ATP + D-Ribose 5-phosphate <=> AMP + 5-Phospho-alpha-D-ribose 1-diphosphate (R01049, EC 2.7.6.1). Catalysed by ribose-phosphate pyrophosphokinase: FGSG_04261, FGSG_09299, FGSG_10840.
* L-Pipecolate <=> (S)-2,3,4,5-Tetrahydropyridine-2-carboxylate. L-Pipecolate + Oxygen <=> (S)-2,3,4,5-Tetrahydropyridine-2-carboxylate + Hydrogen peroxide (R02204, EC 1.5.3.7). Catalysed by sarcosine oxidase / L-pipecolate oxidase: FGSG_02894, FGSG_03071, FGSG_03154, FGSG_05678, FGSG_06536, FGSG_07883, FGSG_08428, FGSG_08462, FGSG_12373.
* Hydrogen sulfide + O-Acetyl-L-serine <=> Acetate + L-Cysteine. O-Acetyl-L-serine + Hydrogen sulfide <=> L-Cysteine + Acetate (R00897, EC 2.5.1.47). Catalysed by cysteine synthase: FGSG_00903; O-acetylhomoserine/O-acetylserine sulfhydrylase: FGSG_01417.
* L-Serine <=> 5,10-Methylenetetrahydromethanopterin. L-Serine + 5,6,7,8-Tetrahydromethanopterin <=> 5,10-Methylenetetrahydromethanopterin + Glycine + H2O (R09099, EC 2.1.2.1). Catalysed by glycine hydroxymethyltransferase: FGSG_06290, FGSG_08350, FGSG_09873.
* 2-Phospho-D-glycerate <=> 3-Phospho-D-glycerate (R01518, EC 5.4.2.12). Catalysed by 2,3-bisphosphoglycerate-independent phosphoglycerate mutase: FGSG_06055.
* alpha-D-Glucose 6-phosphate <=> beta-D-Fructose 6-phosphate (R02740, EC 5.3.1.9). Catalysed by glucose-6-phosphate isomerase: FGSG_05843.
* Phenylacetic acid <=> 2-Hydroxyphenylacetate. Phenylacetic acid + [Reduced NADPH---hemoprotein reductase] + Oxygen <=> 2-Hydroxyphenylacetate + [Oxidized NADPH---hemoprotein reductase] + H2O (R05487, EC 1.14.14.54). Catalysed by phenylacetate 2-hydroxylase: FGSG_03741.
* Homogentisate <=> 4-Maleylacetoacetate. Homogentisate + Oxygen <=> 4-Maleylacetoacetate (R02519, EC 1.13.11.5). Catalysed by homogentisate 1,2-dioxygenase: FGSG_02347, FGSG_06450, FGSG_08358.
* 4-Maleylacetoacetate <=> 4-Fumarylacetoacetate (R03181, EC 5.2.1.2). Catalysed by maleylacetoacetate isomerase: FGSG_02852.
* 2,5-Dihydroxybenzoate <=> Maleylpyruvate. 2,5-Dihydroxybenzoate + Oxygen <=> Maleylpyruvate (R02656, EC 1.13.11.4). Catalysed by gentisate 1,2-dioxygenase: FGSG_03604, FGSG_04775.
* 3-Fumarylpyruvate <=> Fumarate + Pyruvate. 3-Fumarylpyruvate + H2O <=> Fumarate + Pyruvate (R01085, EC 3.7.1.5). Catalysed by acylpyruvate hydrolase: FGSG_07057.
* Benzoate <=> 4-Hydroxybenzoate. Benzoate + [Reduced NADPH---hemoprotein reductase] + Oxygen <=> 4-Hydroxybenzoate + [Oxidized NADPH---hemoprotein reductase] + H2O (R01295, EC 1.14.14.92). Catalysed by benzoate 4-monooxygenase: FGSG_08079, FGSG_10451, FGSG_13445.
* 4-Hydroxybenzoate <=> Phenol. 4-Hydroxybenzoate <=> Phenol + CO2 (R01238, EC 4.1.1.61). Catalysed by flavin prenyltransferase: FGSG_06435, FGSG_12202.
* Formate <=> CO2. Formate + NAD+ <=> H+ + CO2 + NADH (R00519, EC 1.17.1.9). Catalysed by formate dehydrogenase: FGSG_06127.
* Formaldehyde <=> S-(Hydroxymethyl)glutathione. Glutathione + Formaldehyde <=> S-(Hydroxymethyl)glutathione (R06982, EC 4.4.1.22). Catalysed by S-(hydroxymethyl)glutathione synthase: FGSG_10776.
* S-(Hydroxymethyl)glutathione <=> S-Formylglutathione. S-(Hydroxymethyl)glutathione + NAD+ <=> S-Formylglutathione + NADH + H+ (R06983, EC 1.1.1.284). Catalysed by S-(hydroxymethyl)glutathione dehydrogenase / alcohol dehydrogenase: FGSG_10200.
* S-Formylglutathione <=> Formate. S-Formylglutathione + H2O <=> Formate + Glutathione (R00527, EC 3.1.2.12). Catalysed by S-formylglutathione hydrolase: FGSG_06681.
* 5-Methyltetrahydrofolate <=> 5,10-Methylenetetrahydrofolate. 5-Methyltetrahydrofolate + NADP+ <=> 5,10-Methylenetetrahydrofolate + NADPH + H+ (R01224, EC 1.5.1.53). Catalysed by methylenetetrahydrofolate reductase (NADPH): FGSG_07127, FGSG_09572.
* D-Gluconic acid <=> 6-Phospho-D-gluconate. ATP + D-Gluconic acid <=> ADP + 6-Phospho-D-gluconate (R01737, EC 2.7.1.12). Catalysed by gluconokinase: FGSG_01018, FGSG_03779.
* 2-Dehydro-3-deoxy-D-gluconate <=> (4S)-4,6-Dihydroxy-2,5-dioxohexanoate. 2-Dehydro-3-deoxy-D-gluconate + NAD+ <=> (4S)-4,6-Dihydroxy-2,5-dioxohexanoate + NADH + H+ (R01542, EC 1.1.1.127). Catalysed by 2-dehydro-3-deoxy-D-gluconate 5-dehydrogenase: FGSG_08943.
* L-Aspartate 4-semialdehyde <=> (2S,4S)-4-Hydroxy-2,3,4,5-tetrahydrodipicolinate. L-Aspartate 4-semialdehyde + Pyruvate <=> (2S,4S)-4-Hydroxy-2,3,4,5-tetrahydrodipicolinate + H2O (R10147, EC 4.3.3.7). Catalysed by 4-hydroxy-tetrahydrodipicolinate synthase: FGSG_03160.
* Xanthine <=> Urate. Xanthine + NAD+ + H2O <=> Urate + NADH + H+ (R02103, EC 1.17.1.4). Catalysed by xanthine dehydrogenase/oxidase: FGSG_01561.
* Urate <=> 5-Hydroxyisourate. Urate + Oxygen + H2O <=> 5-Hydroxyisourate + Hydrogen peroxide (R02106, EC 1.7.3.3). Catalysed by urate oxidase: FGSG_04126.
* 5-Hydroxyisourate <=> 5-Hydroxy-2-oxo-4-ureido-2,5-dihydro-1H-imidazole-5-carboxylate. 5-Hydroxyisourate + H2O <=> 5-Hydroxy-2-oxo-4-ureido-2,5-dihydro-1H-imidazole-5-carboxylate (R06601, EC 3.5.2.17). Catalysed by 5-hydroxyisourate hydrolase: FGSG_09890.
* (S)-Allantoin <=> Allantoate. (S)-Allantoin + H2O <=> Allantoate (R02425, EC 3.5.2.5). Catalysed by allantoinase: FGSG_10934.
* Allantoate <=> (S)-Ureidoglycolate + Urea. Allantoate + H2O <=> (S)-Ureidoglycolate + Urea (R02422, EC 3.5.3.4). Catalysed by allantoicase: FGSG_12851.
* Urea <=> Cyanamide. Urea <=> Cyanamide + H2O (R00778, EC 4.2.1.69). Catalysed by cyanamide hydratase: FGSG_08194, FGSG_11132.
* Urea <=> HCO3- + Ammonia. Urea + 2 H2O <=> HCO3- + 2 Ammonia (R13420, EC 3.5.1.5). Catalysed by urease: FGSG_00740, FGSG_10627.
* Ammonia <=> L-Glutamine. ATP + L-Glutamate + Ammonia <=> ADP + Orthophosphate + L-Glutamine (R00253, EC 6.3.1.2). Catalysed by glutamine synthetase: FGSG_10264, FGSG_11697.
* (S)-Ureidoglycine <=> (S)-Ureidoglycolate. (S)-Ureidoglycine + H2O <=> (S)-Ureidoglycolate + Ammonia (R05554, EC 3.5.3.26). Catalysed by (S)-ureidoglycine aminohydrolase: FGSG_11332.
* 1,3,7-Trimethyluric acid <=> 3,6,8-Trimethylallantoin. 1,3,7-Trimethyluric acid + Oxygen + 2 H2O <=> 3,6,8-Trimethylallantoin + CO2 + Hydrogen peroxide (R07981, EC 1.7.3.3). Catalysed by urate oxidase: FGSG_04126.
* Acrylic acid <=> Acrylamide. Acrylic acid + Ammonia <=> Acrylamide + H2O (R05551, EC 3.5.1.4). Catalysed by amidase: FGSG_03346, FGSG_03963, FGSG_04022, FGSG_07505, FGSG_07612, FGSG_08078, FGSG_09337, FGSG_10318, FGSG_11673, FGSG_12442, FGSG_13871.
* Sulfate <=> Adenylyl sulfate. ADP + Sulfate <=> Orthophosphate + Adenylyl sulfate (R00530, EC 2.7.7.5). Catalysed by sulfate adenylyltransferase (ADP) / ATP adenylyltransferase: FGSG_12946.
* 3'-Phosphoadenylyl sulfate <=> Adenylyl sulfate. 3'-Phosphoadenylyl sulfate + H2O <=> Adenylyl sulfate + Orthophosphate (R00508, EC 3.1.3.7). Catalysed by 3'(2'), 5'-bisphosphate nucleotidase: FGSG_01708, FGSG_07103, FGSG_09532.
* Sulfite <=> Sulfate. Sulfite + Oxygen + H2O <=> Sulfate + Hydrogen peroxide (R00533, EC 1.8.3.1). Catalysed by sulfite oxidase: FGSG_02880, FGSG_07500.
* O-Succinyl-L-homoserine + Hydrogen sulfide <=> L-Homocysteine + Succinate (R01288, EC 2.5.1.48). Catalysed by cystathionine gamma-synthase: FGSG_00503, FGSG_08909, FGSG_09855.
* Hydrogen sulfide <=> S-Sulfanylglutathione. Hydrogen sulfide + Glutathione + Quinone <=> S-Sulfanylglutathione + Hydroquinone (R11929, EC 1.8.5.8). Catalysed by eukaryotic sulfide quinone oxidoreductase: FGSG_03259.
* Methanol <=> Formaldehyde. Methanol + Oxygen <=> Formaldehyde + Hydrogen peroxide (R00608, EC 1.1.3.13). Catalysed by alcohol oxidase: FGSG_03638, FGSG_07530.
* Nitric oxide <=> Nitrous oxide. 2 Nitric oxide + NADH + H+ <=> Nitrous oxide + NAD+ + H2O (R02492, EC 1.7.1.14). Catalysed by fungal nitric oxide reductase: FGSG_11585.
* Nitric oxide <=> Nitrous oxide. 2 Nitric oxide + NADPH + H+ <=> Nitrous oxide + NADP+ + H2O (R09446, EC 1.7.1.14). Catalysed by fungal nitric oxide reductase: FGSG_11585.
* Nitric oxide <=> Nitrous oxide. Nitric oxide + Azide <=> Nitrous oxide + Nitrogen (R09808, EC 1.7.1.14). Catalysed by fungal nitric oxide reductase: FGSG_11585.
* Nitric oxide <=> Nitrous oxide. Nitric oxide + Ammonia <=> Nitrous oxide + H2O (R09809, EC 1.7.1.14). Catalysed by fungal nitric oxide reductase: FGSG_11585.
* Thiosulfate <=> Sulfite. Thiosulfate + Cyanide ion <=> Sulfite + Thiocyanate (R01931, EC 2.8.1.1). Catalysed by thiosulfate/3-mercaptopyruvate sulfurtransferase: FGSG_01508.
* D-Glucose 1-phosphate <=> UDP-glucose. UTP + D-Glucose 1-phosphate <=> Diphosphate + UDP-glucose (R00289, EC 2.7.7.9). Catalysed by UTP--glucose-1-phosphate uridylyltransferase: FGSG_00524.
* UDP-glucose <=> UDP-glucuronate. UDP-glucose + H2O + 2 NAD+ <=> UDP-glucuronate + 2 NADH + 2 H+ (R00286, EC 1.1.1.22). Catalysed by UDPglucose 6-dehydrogenase: FGSG_04232.
* O-Phospho-L-serine <=> L-Serine. O-Phospho-L-serine + H2O <=> L-Serine + Orthophosphate (R00582, EC 3.1.3.3). Catalysed by phosphoserine phosphatase: FGSG_08529.
* (R)-Lactate <=> Pyruvate. (R)-Lactate + NAD+ <=> Pyruvate + NADH + H+ (R00704, EC 1.1.1.28). Catalysed by D-lactate dehydrogenase: FGSG_09696.
* Ethanol <=> Acetaldehyde. Ethanol + NADP+ <=> Acetaldehyde + NADPH + H+ (R00746, EC 1.1.1.2). Catalysed by alcohol dehydrogenase (NADP+): FGSG_00231, FGSG_01686, FGSG_06619, FGSG_08980.
* Ethanol <=> Acetaldehyde. Ethanol + NAD+ <=> Acetaldehyde + NADH + H+ (R00754, EC 1.1.1.1). Catalysed by S-(hydroxymethyl)glutathione dehydrogenase / alcohol dehydrogenase: FGSG_10200; alcohol dehydrogenase, propanol-preferring: FGSG_02034, FGSG_02291, FGSG_08066, FGSG_10855, FGSG_11369, FGSG_11557.
* D-Fructose 1-phosphate <=> Glycerone phosphate. D-Fructose 1-phosphate <=> Glycerone phosphate + D-Glyceraldehyde (R02568, EC 4.1.2.13). Catalysed by fructose-bisphosphate aldolase, class II: FGSG_02770, FGSG_08044.
* alpha-D-Glucose <=> beta-D-Glucose (R01602, EC 5.1.3.3). Catalysed by aldose 1-epimerase: FGSG_01829, FGSG_06059, FGSG_10462.
* D-Glucono-1,5-lactone <=> D-Gluconic acid. D-Glucono-1,5-lactone + H2O <=> D-Gluconic acid (R01519, EC 3.1.1.17). Catalysed by gluconolactonase: FGSG_03393, FGSG_03816, FGSG_10339.
* beta-D-Glucose <=> beta-D-Glucose 6-phosphate. ATP + beta-D-Glucose <=> ADP + beta-D-Glucose 6-phosphate (R01600, EC 2.7.1.1). Catalysed by hexokinase: FGSG_00500, FGSG_03014, FGSG_08399, FGSG_08774, FGSG_13188.
* alpha-D-Glucose <=> alpha-D-Glucose 6-phosphate. ATP + alpha-D-Glucose <=> ADP + alpha-D-Glucose 6-phosphate (R01786, EC 2.7.1.1). Catalysed by hexokinase: FGSG_00500, FGSG_03014, FGSG_08399, FGSG_08774, FGSG_13188.
* D-Glucose 1-phosphate <=> alpha-D-Glucose 6-phosphate (R00959, EC 5.4.2.2). Catalysed by phosphoglucomutase: FGSG_00387.
* myo-Inositol <=> 2,4,6/3,5-Pentahydroxycyclohexanone. myo-Inositol + NAD+ <=> 2,4,6/3,5-Pentahydroxycyclohexanone + NADH + H+ (R01183, EC 1.1.1.18). Catalysed by myo-inositol 2-dehydrogenase / D-chiro-inositol 1-dehydrogenase: FGSG_04702, FGSG_08414.
* Benzoyl phosphate <=> Benzoate. Benzoyl phosphate + H2O <=> Benzoate + Orthophosphate (R01421, EC 3.6.1.7). Catalysed by acylphosphatase: FGSG_00447.
* Pyridoxine <=> Pyridoxal. Pyridoxine + NADP+ <=> Pyridoxal + NADPH + H+ (R01708, EC 1.1.1.65). Catalysed by pyridoxine 4-dehydrogenase: FGSG_00427, FGSG_06869.
* Pyridoxamine <=> Pyridoxal. Pyridoxamine + H2O + Oxygen <=> Pyridoxal + Ammonia + Hydrogen peroxide (R01710, EC 1.4.3.5). Catalysed by pyridoxamine 5'-phosphate oxidase: FGSG_05308, FGSG_09639.
* Pyridoxine <=> Pyridoxal. Pyridoxine + Oxygen <=> Pyridoxal + Hydrogen peroxide (R01711, EC 1.4.3.5). Catalysed by pyridoxamine 5'-phosphate oxidase: FGSG_05308, FGSG_09639.
* L-Homoserine <=> O-Phospho-L-homoserine. ATP + L-Homoserine <=> ADP + O-Phospho-L-homoserine (R01771, EC 2.7.1.39). Catalysed by homoserine kinase: FGSG_10211.
* O-Phospho-L-homoserine <=> L-Threonine. O-Phospho-L-homoserine + H2O <=> L-Threonine + Orthophosphate (R01466, EC 4.2.3.1). Catalysed by threonine synthase: FGSG_05713.
* L-Threonine <=> Glycine. L-Threonine <=> Glycine + Acetaldehyde (R00751, EC 4.1.2.48). Catalysed by threonine aldolase: FGSG_05335, FGSG_05623, FGSG_12344.
* L-Homoserine <=> L-Aspartate 4-semialdehyde. L-Homoserine + NAD+ <=> L-Aspartate 4-semialdehyde + NADH + H+ (R01773, EC 1.1.1.3). Catalysed by homoserine dehydrogenase: FGSG_09284.
* L-Homoserine <=> L-Aspartate 4-semialdehyde. L-Homoserine + NADP+ <=> L-Aspartate 4-semialdehyde + NADPH + H+ (R01775, EC 1.1.1.3). Catalysed by homoserine dehydrogenase: FGSG_09284.
* L-Homoserine <=> O-Succinyl-L-homoserine. Succinyl-CoA + L-Homoserine <=> CoA + O-Succinyl-L-homoserine (R01777, EC 2.3.1.46). Catalysed by homoserine O-acetyltransferase/O-succinyltransferase: FGSG_05658.
* Pectin <=> Pectate. Pectin + n H2O <=> n Methanol + Pectate (R02362, EC 3.1.1.11). Catalysed by pectinesterase: FGSG_03406.
* Pectate <=> Digalacturonate. Pectate + H2O <=> Digalacturonate + Pectate (R02360, EC 3.2.1.15). Catalysed by polygalacturonase: FGSG_03194, FGSG_11011.
* Digalacturonate <=> D-Galacturonate. Digalacturonate + H2O <=> 2 D-Galacturonate (R07413, EC 3.2.1.67). Catalysed by galacturan 1,4-alpha-galacturonidase: FGSG_03384, FGSG_07551, FGSG_10708.
* Pectate <=> 4-(4-Deoxy-alpha-D-gluc-4-enuronosyl)-D-galacturonate. Pectate <=> 4-(4-Deoxy-alpha-D-gluc-4-enuronosyl)-D-galacturonate + Pectate (R02361, EC 4.2.2.2). Catalysed by pectate lyase: FGSG_03908, FGSG_04430, FGSG_07794, FGSG_11163; pectate lyase: FGSG_02386, FGSG_02977, FGSG_03713, FGSG_03909, FGSG_04864, FGSG_10004, FGSG_11094.
* (S)-Lactate <=> Pyruvate. (S)-Lactate + NAD+ <=> Pyruvate + NADH + H+ (R00703, EC 1.1.1.27). Catalysed by L-lactate dehydrogenase: FGSG_10444.
* L-Rhamnofuranose <=> L-Rhamnono-1,4-lactone. L-Rhamnofuranose + NAD+ <=> L-Rhamnono-1,4-lactone + NADH + H+ (R03942, EC 1.1.1.173). Catalysed by L-rhamnose 1-dehydrogenase: FGSG_09882.
* L-Rhamnono-1,4-lactone <=> L-Rhamnonate. L-Rhamnono-1,4-lactone + H2O <=> L-Rhamnonate (R03772, EC 3.1.1.65). Catalysed by L-rhamnono-1,4-lactonase: FGSG_10131.
* L-Rhamnonate <=> 2-Dehydro-3-deoxy-L-rhamnonate. L-Rhamnonate <=> 2-Dehydro-3-deoxy-L-rhamnonate + H2O (R03774, EC 4.2.1.90). Catalysed by L-rhamnonate dehydratase: FGSG_09883.
* 2-Dehydro-3-deoxy-L-rhamnonate <=> (S)-Lactaldehyde. 2-Dehydro-3-deoxy-L-rhamnonate <=> (S)-Lactaldehyde + Pyruvate (R02261, EC 4.1.2.53). Catalysed by 2-keto-3-deoxy-L-rhamnonate aldolase: FGSG_10210.
* 3-Hydroxyphenylacetate <=> Homogentisate. 3-Hydroxyphenylacetate + Oxygen + NADPH + H+ <=> Homogentisate + NADP+ + H2O (R02517, EC 1.14.13.63). Catalysed by 3-hydroxyphenylacetate 6-hydroxylase: FGSG_06447.
* epsilon-Caprolactone <=> 6-Hydroxyhexanoic acid. epsilon-Caprolactone + H2O <=> 6-Hydroxyhexanoic acid (R03751, EC 3.1.1.17). Catalysed by gluconolactonase: FGSG_03393, FGSG_03816, FGSG_10339.
* 6-Hydroxyhexanoic acid <=> Adipate semialdehyde. 6-Hydroxyhexanoic acid + NADP+ <=> Adipate semialdehyde + NADPH + H+ (R05231, EC 1.1.1.2). Catalysed by alcohol dehydrogenase (NADP+): FGSG_00231, FGSG_01686, FGSG_06619, FGSG_08980.
* D-Allose 6-phosphate <=> D-Allulose 6-phosphate (R09030, EC 5.3.1.6). Catalysed by ribose 5-phosphate isomerase B: FGSG_08045.
* 3-Hydroxy-3-(4-methylpent-3-en-1-yl)glutaryl-CoA <=> 7-Methyl-3-oxo-6-octenoyl-CoA. 3-Hydroxy-3-(4-methylpent-3-en-1-yl)glutaryl-CoA <=> 7-Methyl-3-oxo-6-octenoyl-CoA + Acetate (R08090, EC 4.1.3.4). Catalysed by hydroxymethylglutaryl-CoA lyase: FGSG_00638.
* 3-Hydroxy-5-methylhex-4-enoyl-CoA <=> 5-Methyl-3-oxo-4-hexenoyl-CoA. 3-Hydroxy-5-methylhex-4-enoyl-CoA + NAD+ <=> 5-Methyl-3-oxo-4-hexenoyl-CoA + NADH + H+ (R08094, EC 1.1.1.35). Catalysed by 3-hydroxyacyl-CoA dehydrogenase: FGSG_00090.
* O-Phospho-L-serine <=> 3-Phosphonooxypyruvate. O-Phospho-L-serine + 2-Oxoglutarate <=> 3-Phosphonooxypyruvate + L-Glutamate (R04173, EC 2.6.1.52). Catalysed by phosphoserine aminotransferase: FGSG_05221.
* Parathion <=> Paraoxon. Parathion + [Reduced NADPH---hemoprotein reductase] + Oxygen <=> Paraoxon + [Oxidized NADPH---hemoprotein reductase] + Sulfur + H2O (R05259, EC 1.14.14.1). Catalysed by cytochrome P450 / NADPH-cytochrome P450 reductase: FGSG_01972, FGSG_07596.
* Chloroacetaldehyde <=> Chloroacetic acid. Chloroacetaldehyde + NAD+ + H2O <=> Chloroacetic acid + NADH + H+ (R05286, EC 1.2.1.3). Catalysed by aldehyde dehydrogenase (NAD+): FGSG_00139, FGSG_00979, FGSG_01759, FGSG_02160, FGSG_02273, FGSG_02296, FGSG_02392, FGSG_04194, FGSG_05831, FGSG_11482, FGSG_13865.
* trans-3-Chloro-2-propene-1-ol <=> trans-3-Chloroallyl aldehyde. trans-3-Chloro-2-propene-1-ol + NAD+ <=> trans-3-Chloroallyl aldehyde + NADH + H+ (R05233, EC 1.1.1.1). Catalysed by S-(hydroxymethyl)glutathione dehydrogenase / alcohol dehydrogenase: FGSG_10200; alcohol dehydrogenase, propanol-preferring: FGSG_02034, FGSG_02291, FGSG_08066, FGSG_10855, FGSG_11369, FGSG_11557.
* trans-3-Chloroallyl aldehyde <=> trans-3-Chloroacrylic acid. trans-3-Chloroallyl aldehyde + H2O <=> trans-3-Chloroacrylic acid + 2 H+ (R05237, EC 1.2.1.3). Catalysed by aldehyde dehydrogenase (NAD+): FGSG_00139, FGSG_00979, FGSG_01759, FGSG_02160, FGSG_02273, FGSG_02296, FGSG_02392, FGSG_04194, FGSG_05831, FGSG_11482, FGSG_13865.
* cis-3-Chloro-2-propene-1-ol <=> cis-3-Chloroallyl aldehyde. cis-3-Chloro-2-propene-1-ol + NAD+ <=> cis-3-Chloroallyl aldehyde + NADH + H+ (R05234, EC 1.1.1.1). Catalysed by S-(hydroxymethyl)glutathione dehydrogenase / alcohol dehydrogenase: FGSG_10200; alcohol dehydrogenase, propanol-preferring: FGSG_02034, FGSG_02291, FGSG_08066, FGSG_10855, FGSG_11369, FGSG_11557.
* cis-3-Chloroallyl aldehyde <=> cis-3-Chloroacrylic acid. cis-3-Chloroallyl aldehyde + H2O <=> cis-3-Chloroacrylic acid + 2 H+ (R05238, EC 1.2.1.3). Catalysed by aldehyde dehydrogenase (NAD+): FGSG_00139, FGSG_00979, FGSG_01759, FGSG_02160, FGSG_02273, FGSG_02296, FGSG_02392, FGSG_04194, FGSG_05831, FGSG_11482, FGSG_13865.
* Urea-1-carboxylate <=> CO2. Urea-1-carboxylate + H2O <=> 2 CO2 + 2 Ammonia (R00005, EC 3.5.1.54). Catalysed by urea carboxylase / allophanate hydrolase: FGSG_10913.
* 1-Hydroxymethylnaphthalene <=> 1-Naphthaldehyde. 1-Hydroxymethylnaphthalene + NAD+ <=> 1-Naphthaldehyde + NADH + H+ (R06917, EC 1.1.1.1). Catalysed by S-(hydroxymethyl)glutathione dehydrogenase / alcohol dehydrogenase: FGSG_10200; alcohol dehydrogenase, propanol-preferring: FGSG_02034, FGSG_02291, FGSG_08066, FGSG_10855, FGSG_11369, FGSG_11557.
* (2-Naphthyl)methanol <=> 2-Naphthaldehyde. (2-Naphthyl)methanol + NAD+ <=> 2-Naphthaldehyde + NADH + H+ (R06927, EC 1.1.1.1). Catalysed by S-(hydroxymethyl)glutathione dehydrogenase / alcohol dehydrogenase: FGSG_10200; alcohol dehydrogenase, propanol-preferring: FGSG_02034, FGSG_02291, FGSG_08066, FGSG_10855, FGSG_11369, FGSG_11557.
* 2-Phenylacetamide <=> Phenylacetic acid. 2-Phenylacetamide + H2O <=> Phenylacetic acid + Ammonia (R02540, EC 3.5.1.4). Catalysed by amidase: FGSG_03346, FGSG_03963, FGSG_04022, FGSG_07505, FGSG_07612, FGSG_08078, FGSG_09337, FGSG_10318, FGSG_11673, FGSG_12442, FGSG_13871.
* Phenylacetonitrile <=> Phenylacetic acid. Phenylacetonitrile + 2 H2O <=> Phenylacetic acid + Ammonia (R07855, EC 3.5.5.1). Catalysed by nitrilase: FGSG_00051, FGSG_01698, FGSG_06480, FGSG_11357.
* Benzonitrile <=> Benzoate. Benzonitrile + 2 H2O <=> Benzoate + Ammonia (R05591, EC 3.5.5.1). Catalysed by nitrilase: FGSG_00051, FGSG_01698, FGSG_06480, FGSG_11357.
* Benzamide <=> Benzoate. Benzamide + H2O <=> Benzoate + Ammonia (R05590, EC 3.5.1.4). Catalysed by amidase: FGSG_03346, FGSG_03963, FGSG_04022, FGSG_07505, FGSG_07612, FGSG_08078, FGSG_09337, FGSG_10318, FGSG_11673, FGSG_12442, FGSG_13871.
* (R)-Lactate <=> Methylglyoxal. (R)-Lactate <=> Methylglyoxal + H2O (R09796, EC 4.2.1.130). Catalysed by D-lactate dehydratase: FGSG_03354.
* 1D-chiro-Inositol <=> 1-Keto-D-chiro-inositol. 1D-chiro-Inositol + NAD+ <=> 1-Keto-D-chiro-inositol + NADH + H+ (R09951, EC 1.1.1.369). Catalysed by myo-inositol 2-dehydrogenase / D-chiro-inositol 1-dehydrogenase: FGSG_04702, FGSG_08414.
* L-Rhamnose <=> L-Rhamnono-1,4-lactone. L-Rhamnose + NADP+ <=> L-Rhamnono-1,4-lactone + NADPH + H+ (R10788, EC 1.1.1.377, 1.1.1.378). Catalysed by L-rhamnose 1-dehydrogenase: FGSG_09882.
* L-Rhamnose <=> L-Rhamnono-1,4-lactone. L-Rhamnose + NAD+ <=> L-Rhamnono-1,4-lactone + NADH + H+ (R10995, EC 1.1.1.378). Catalysed by L-rhamnose 1-dehydrogenase: FGSG_09882.

[Other genes on the map]
* FGSG_07173: alpha-methylacyl-CoA racemase [K01796; EC 5.1.99.4]

The pathway described above: Microbial metabolism in diverse environments - Fusarium graminearum
KEGG pathway fgr01120

[Modules complete in this genome]
* Formaldehyde assimilation, xylulose monophosphate pathway (M00344)
* Pentose phosphate pathway (Pentose phosphate cycle) (M00004)
* Pentose phosphate pathway, oxidative phase, glucose-6P => ribulose-5P (M00006)
* Pentose phosphate pathway, non-oxidative phase, fructose-6P => ribose-5P (M00007)
* Assimilatory sulfate reduction, sulfate => H2S (M00176)
* Galacturonate degradation, fungi, galacturonate => glycerol (M00630)
* Assimilatory nitrate reduction, nitrate => ammonia (M00531)
